Path2Models BMID000000142122: Streptomycin biosynthesis
Organism: Desulfurococcus fermentans DSM 16532
4 reactions and 4 genes.
The model assigns no subsystems; reactions are grouped by the KEGG pathway of their KEGG reaction, so a group may be only a fragment of its pathway. Arrows are two-way because the pipeline did not curate directions.

reaction | equation | compartment | EC | gene rule | PMID
MNXR2720_i: ATP:D-glucose 6-phosphotransferase | H(+) + beta-D-glucose 6-phosphate(2-) + ADP ⇌ ATP + D-glucopyranose | intracellular | 2.7.1.1, 2.7.1.2 | DESFE_RS02885 | -
MNXR60386_i: 1D-myo-inositol-3-phosphate lyase (isomerizing) | beta-D-glucose 6-phosphate(2-) ⇌ 1D-myo-inositol 3-phosphate(2-) | intracellular | 5.5.1.4 | DESFE_RS04385 | -
MNXR3546_i: 1D-myo-Inositol 3-phosphate phosphohydrolase | H2O + 1D-myo-inositol 3-phosphate(2-) ⇌ myo-inositol + phosphate | intracellular | 3.1.3.25 | DESFE_RS03670 | -
MNXR53829_i: alpha-D-Glucose 1-phosphate 1,6-phosphomutase | beta-D-glucose 6-phosphate(2-) ⇌ alpha-D-glucose 1-phosphate(2-) | intracellular | 5.4.2.2, 5.4.2.5 | glmM | -

Genes: DESFE_RS02885, DESFE_RS03670, DESFE_RS04385, glmM